A KEGG organism pathway
Organism: Pseudoalteromonas sp. 13-15
Genes are placed on KEGG's reference pathway by orthology. The organism may not use every step.
Only part of this genome's gene assignments is listed here.

## Reactions
Enzyme N6-(dihydrolipoyl)lysine <=> Enzyme N6-(lipoyl)lysine. Enzyme N6-(dihydrolipoyl)lysine + NAD+ <=> Enzyme N6-(lipoyl)lysine + NADH + H+ (R07618, EC 1.8.1.4). Catalysed by dihydrolipoyl dehydrogenase: ATS72_009425.
Dihydrolipoylprotein <=> Lipoylprotein. Dihydrolipoylprotein + NAD+ <=> Lipoylprotein + NADH + H+ (R03815, EC 1.8.1.4). Catalysed by dihydrolipoyl dehydrogenase: ATS72_009425.

Name of this pathway: Lipoic acid metabolism - Pseudoalteromonas sp. 13-15
KEGG pathway psuz00785
Class: Metabolism > Metabolism of cofactors and vitamins
